BV (cumbof/muODE): succinate to cytochrome c oxidase via plastocyanin
Organism: an organism or community that the file does not name
7 reactions and 1 gene.

1. fumarate reductase, EC 1.3.5.1
   Fumarate + Menaquinol 8 => Succinate + Menaquinone 8  (cytosol)
   Genes: CP000139_1_1130

2. fumarate reductase complex (i.e. FRD, involved in anaerobic respiration, repressed in aerobic respiration), EC 1.3.5.1
   Succinate + Ubiquinone-8 => Fumarate + Ubiquinol-8  (cytosol)
   Genes: CP000139_1_1130

3. fumarate reductase, EC 1.3.5.1
   Fumarate + 2-Demethylmenaquinol 8 => Succinate + 2-Demethylmenaquinone 8  (cytosol)
   Genes: CP000139_1_1130

4. Succinic dehydrogenase, EC 1.3.5.1
   Succinate + Ubiquinone-6 => Fumarate + Ubiquinol-6  (cytosol)
   Genes: CP000139_1_1130

5. fumarate reductase, EC 1.3.5.1
   Fumarate + Menaquinol6 => Succinate + Menaquinone6  (cytosol)
   Genes: CP000139_1_1130

6. succinate dehydrogenase (menaquinol 7:0 proton), EC 1.3.5.1
   Fumarate [cytosol] + mql7 [extracellular space] <=> Succinate [cytosol] + Menaquinone 7 [extracellular space]
   Genes: CP000139_1_1130

7. succinate dehydrogenase (methylmenaquinol 7: 0proton), EC 1.3.5.1
   Fumarate [cytosol] + methymenaquinol 7 [extracellular space] => Succinate [cytosol] + methylmenaquinone 7 [extracellular space]
   Genes: CP000139_1_1130